One subsystem of DF (cumbof/muODE), a genome-scale metabolic model of an organism or community that the file does not name: 17 reactions and 9 genes.

1. Adenosine:phosphate alpha-D-ribosyltransferase, EC 2.4.2.1
   Phosphate + Adenosine ⇌ Adenine + Ribose 1-phosphate  (cytosol)
   Genes: CP102279_1_1710

2. Deoxyadenosine:orthophosphate ribosyltransferase, EC 2.4.2.1
   Phosphate + Deoxyadenosine ⇌ Adenine + deoxyribose-1-phosphate  (cytosol)
   Genes: CP102279_1_1710

3. Deoxyguanosine:orthophosphate ribosyltransferase, EC 2.4.2.1
   Phosphate + Deoxyguanosine ⇌ Guanine + deoxyribose-1-phosphate  (cytosol)
   Genes: CP102279_1_1710

4. guanosine:phosphate alpha-D-ribosyltransferase, EC 2.4.2.1
   Phosphate + Guanosine ⇌ Ribose 1-phosphate + Guanine  (cytosol)
   Genes: CP102279_1_1710

5. inosine:phosphate alpha-D-ribosyltransferase, EC 2.4.2.1
   Phosphate + Inosine ⇌ Ribose 1-phosphate + HYXN  (cytosol)
   Genes: CP102279_1_1710

6. Deoxyinosine:orthophosphate ribosyltransferase, EC 2.4.2.1
   Phosphate + Deoxyinosine ⇌ HYXN + deoxyribose-1-phosphate  (cytosol)
   Genes: CP102279_1_1710

7. deoxyuridine:orthophosphate 2-deoxy-D-ribosyltransferase, EC 2.4.2.3, 2.4.2.2
   Phosphate + Deoxyuridine ⇌ Uracil + deoxyribose-1-phosphate  (cytosol)
   Genes: CP102279_1_1710

8. purine-nucleoside:phosphate ribosyltransferase, EC 2.4.2.1
   Phosphate + Nebularine ⇌ Ribose 1-phosphate + Purine  (cytosol)
   Genes: CP102279_1_1710

9. 1,2-Ethanediol:NAD+ oxidoreductase, EC 1.1.1.77
   NAD + 1,2-Ethanediol ⇌ H+ + NADH + Glycolaldehyde  (cytosol)
   Genes: CP102279_1_1217 or CP102279_1_1514 or CP102279_1_366

10. Propane-1,2-diol:NAD+ oxidoreductase, EC 1.1.1.77
   NAD + 1,2-Propanediol ⇌ H+ + NADH + L-Lactaldehyde  (cytosol)
   Genes: CP102279_1_1217 or CP102279_1_1514 or CP102279_1_366

11. L-Fuculose-1-phosphate lactaldehyde-lyase, EC 4.1.2.17
   L-Fuculose1-phosphate ⇌ Glycerone-phosphate + L-Lactaldehyde  (cytosol)
   Genes: CP102279_1_120

12. (S)-Propane-1,2-diol:NAD+ oxidoreductase, EC 1.1.1.77
   NAD + (2S)-propane-1,2-diol ⇌ H+ + NADH + L-Lactaldehyde  (cytosol)
   Genes: CP102279_1_1217 or CP102279_1_1514 or CP102279_1_366

13. N-Ribosylnicotinamide:orthophosphate ribosyltransferase, EC 2.4.2.1
   Phosphate + N-Ribosylnicotinamide → H+ + Ribose 1-phosphate + Nicotinamide  (cytosol)
   Genes: CP102279_1_1710

14. Nicotinate D-ribonucleoside:orthophosphate ribosyltransferase, EC 2.4.2.1
   Phosphate + Nicotinate D-ribonucleoside → H+ + Ribose 1-phosphate + Niacin  (cytosol)
   Genes: CP102279_1_1710

15. Xanthosine:orthophosphate ribosyltransferase, EC 2.4.2.1
   Phosphate + Xanthosine → Ribose 1-phosphate + XAN  (cytosol)
   Genes: CP102279_1_1710

16. (R)-Propane-1,2-diol:NAD+ oxidoreductase, EC 1.1.1.77
   NAD + (R)-1,2-Propanediol ⇌ H+ + NADH + D-Lactaldehyde  (cytosol)
   Genes: CP102279_1_1217 or CP102279_1_1514 or CP102279_1_366

17. ribose 1,5-bisphosphate isomerase, EC 5.3.1.29
   Ribose 1,5-bisphosphate ⇌ 2 H+ + D-Ribulose 1,5-bisphosphate  (cytosol)
   Genes: CP102279_1_1380 or CP102279_1_1473 or CP102279_1_1482 or CP102279_1_2248

Genes: CP102279_1_1710, CP102279_1_1217, CP102279_1_1514, CP102279_1_366, CP102279_1_120, CP102279_1_1380, CP102279_1_1473, CP102279_1_1482, CP102279_1_2248

Subsystem: PWY-8440